One subsystem of Roseibacterium-elongatum (paromita98/RECONSTRUCTION-OF-GENOME-SCALE-METABOLIC-MODEL), a genome-scale metabolic model of Roseicyclus elongatus: 4 reactions and 7 genes.

reaction | equation | compartment | EC | gene rule | PMID
Ferrocytochrome-c:oxygen oxidoreductase | 4 H+ + O2 + 4 Cytochrome c2+ => 2 H2O + 4 Cytochrome c3+ | cytosol | 1.9.3.1 | (NZ_CP004372_1_2002897_2001473 or NZ_CP004372_1_2678209_2676494 or NZ_CP004372_1_619699_618104) and NZ_CP004372_1_59273_58467 and (NZ_CP004372_1_618086_617367 or NZ_CP004372_1_61981_61094) | -
Ferrocytochrome c2:oxygen oxidoreductase | 8 H+ [cytosol] + O2 [cytosol] + 4 Ferrocytochrome c2 [cytosol] => 2 H2O [cytosol] + 4 H+ [extracellular space] + 4 Ferricytochrome c2 [cytosol] | several | 1.9.3.1 | (NZ_CP004372_1_2002903_2001473 or NZ_CP004372_1_619699_618104) and NZ_CP004372_1_59273_58467 and (NZ_CP004372_1_618086_617367 or NZ_CP004372_1_61981_61094) | -
cytochrome-c oxidase (H+/e- = 2) | 6 H+ [cytosol] + 0.5 O2 [cytosol] + 2 Cytochrome c2+ [cytosol] => H2O [cytosol] + 2 Cytochrome c3+ [cytosol] + 4 H+ [extracellular space] | several | 1.9.3.1 | (NZ_CP004372_1_2002903_2001473 or NZ_CP004372_1_619699_618104) and NZ_CP004372_1_59273_58467 and (NZ_CP004372_1_618086_617367 or NZ_CP004372_1_61981_61094) | -
cytochrome-c oxidase (2 protons translocated) | 4 H+ [cytosol] + 0.5 O2 [cytosol] + 2 Cytochrome c2+ [cytosol] => H2O [cytosol] + 2 Cytochrome c3+ [cytosol] + 2 H+ [extracellular space] | several | 1.9.3.1 | (NZ_CP004372_1_2002903_2001473 or NZ_CP004372_1_619699_618104) and NZ_CP004372_1_59273_58467 and (NZ_CP004372_1_618086_617367 or NZ_CP004372_1_61981_61094) | -

Genes: NZ_CP004372_1_2002897_2001473, NZ_CP004372_1_2678209_2676494, NZ_CP004372_1_619699_618104, NZ_CP004372_1_59273_58467, NZ_CP004372_1_618086_617367, NZ_CP004372_1_61981_61094, NZ_CP004372_1_2002903_2001473

Subsystem: PWY1